Tryptophan metabolism in Staphylococcus aureus M0633
Subsystem of AGORA2 Staphylococcus aureus M0633, a genome-scale metabolic model of Staphylococcus aureus M0633, version 2.01. It holds 9 reactions and 14 genes.

1. Acetyl Coenzyme A C-Acetyltransferase (ACACT1r), EC 2.3.1.9
   2 Acetyl-CoA <=> Acetoacetyl-CoA + Coenzyme A  (cytosol)
   Genes: (UIQ_RS05965 or UIQ_RS04760 or UIQ_RS04120) or (UIQ_RS04760 or UIQ_RS05965)

2. anthranilate synthase (ANS), EC 4.1.3.27
   chorismate + L-glutamine => anthranilate + L-glutamate + proton + Pyruvate  (cytosol)
   Genes: 1158539.3.1328_1.peg or 1158539.3.1329_2.peg

3. anthranilate phosphoribosyltransferase (ANPRT), EC 2.4.2.18
   anthranilate + 5-Phospho-alpha-D-ribose 1-diphosphate => Diphosphate + N-(5-Phospho-D-ribosyl)anthranilate  (cytosol)
   Genes: 1158539.3.1330_5.peg

4. phosphoribosylanthranilate isomerase (PRAI), EC 5.3.1.24
   N-(5-Phospho-D-ribosyl)anthranilate <=> 1-(2-Carboxyphenylamino)-1-deoxy-D-ribulose 5-phosphate  (cytosol)
   Genes: 1158539.3.1332_6.peg

5. indole-3-glycerol-phosphate synthase (IGPS), EC 4.1.1.48
   1-(2-Carboxyphenylamino)-1-deoxy-D-ribulose 5-phosphate + proton => C-(3-Indolyl)-glycerol 3-phosphate + Carbon dioxide + Water  (cytosol)
   Genes: 1158539.3.1331_9.peg

6. tryptophan synthase (indoleglycerol phosphate) (TRPS1), EC 4.2.1.20
   C-(3-Indolyl)-glycerol 3-phosphate + L-serine => Glyceraldehyde 3-phosphate + Water + L-tryptophan  (cytosol)
   Genes: 1158539.3.1333_11.peg or 1158539.3.1334_10.peg

7. (1S,2R)-1-C-(indol-3-yl)glycerol 3-phosphate (TRPS3r), EC 4.2.1.20
   C-(3-Indolyl)-glycerol 3-phosphate <=> Glyceraldehyde 3-phosphate + Indole  (cytosol)
   Genes: UIQ_RS10295 and UIQ_RS10300

8. tryptophan synthase (indole) (TRPS2), EC 4.2.1.122, 4.2.1.20
   Indole + L-serine => Water + L-tryptophan  (cytosol)
   Genes: UIQ_RS10300 and UIQ_RS10295

9. anthranilate synthase 2 (ANS2), EC 4.1.3.27
   chorismate + Ammonium => anthranilate + Water + proton + Pyruvate  (cytosol)
   Genes: UIQ_RS10275 and UIQ_RS10270

Genes: UIQ_RS05965, UIQ_RS04760, UIQ_RS04120, 1158539.3.1330_5.peg, 1158539.3.1328_1.peg, 1158539.3.1329_2.peg, UIQ_RS10275, UIQ_RS10270, 1158539.3.1331_9.peg, 1158539.3.1332_6.peg, 1158539.3.1333_11.peg, 1158539.3.1334_10.peg, UIQ_RS10300, UIQ_RS10295